pederin biosynthesis in an organism or community that the file does not name
Subsystem of ec042 (PaulineGHG/aucomana), a genome-scale metabolic model of an organism or community that the file does not name. It holds 3 reactions and 2 genes.

- malonyl-CoA + a holo [PedD acyl-carrier protein] -> CoA + a malonyl-[PedD acyl-carrier protein] in the cytosol. malonyl CoA-acyl carrier protein transacylase, encoded by EC042_1162.
- malonyl-CoA + a holo [PedN acyl-carrier protein] -> CoA + a malonyl[PedN acyl-carrier protein] in the cytosol. malonyl CoA-acyl carrier protein transacylase, encoded by EC042_1162.
- a malonyl[PedN acyl-carrier protein] + H+ -> an acetyl-[PedN acyl-carrier protein] + CO2 in the cytosol. RXN-20499, encoded by EC042_2564.